# Bacterial chemotaxis - Treponema pallidum subsp. pallidum SS14
KEGG pathway tpp02030
Organism: Treponema pallidum subsp. pallidum SS14 (Prokaryotes > Bacteria > Spirochaetota > Treponema)
Derived from the reference map by orthology, which does not show that the pathway is active here.
Class: Cellular Processes > Cell motility

Interactions and regulation (reference wiring, genes placed by orthology):
Key: -> activation, -| inhibition, => induced expression, =| repressed expression, --- binding, -+- dissociation, ..> indirect effect, -/- lost interaction, ... state change.
cheA -> cheY; cheB (phosphorylation)
cheB -> mcp1 group (mcp1, mcp3, mcp4, mcp2) (demethylation, inhibition)
mcp1 group -> the complex of cheW2 + cheA
cheY ..> the complex of fliY + fliM + fliG1/fliG2
the complex of fliY + fliM + fliG1/fliG2 ..> the complex of motA + motB
cheR -> mcp1 group (methylation, inhibition)
cheX -| cheY (dephosphorylation)
fliY -| cheY (dephosphorylation)
D-Galactose -> mglB1/mglB2

Genes:
mcp1 (TPASS_0040): methyl-accepting chemotaxis protein [K03406]
mcp3 (TPASS_0639): methyl-accepting chemotaxis protein [K03406]
mcp4 (TPASS_0640): methyl-accepting chemotaxis protein [K03406]
mcp2 (TPASS_0488): methyl-accepting chemotaxis protein [K03406]
mglB1 (TPASS_0545): methylgalactoside ABC transporter, periplasmic galactose-binding protein [K10540]
mglB2 (TPASS_0684): methylgalactoside ABC transporter, periplasmic galactose-binding protein [K10540]
cheA (TPASS_0363): chemotaxis histidine kinase [K03407; EC 2.7.13.3]
cheW2 (TPASS_0439): purine-binding chemotaxis protein [K03408]
cheY (TPASS_0366): chemotaxis response regulator [K03413]
cheX (TPASS_0365): chemotaxis protein [K03409]
cheB (TPASS_0631): protein-glutamate methylesterase [K03412; EC 3.1.1.61, 3.5.1.44]
cheR (TPASS_0630): chemotaxis protein methyltransferase [K00575; EC 2.1.1.80]
fliG1 (TPASS_0026): flagellar motor switch protein [K02410]
fliG2 (TPASS_0400): flagellar motor switch protein [K02410]
fliM (TPASS_0721): flagellar motor switch protein [K02416]
fliY (TPASS_0720): flagellar motor switch protein [K02417]
motA (TPASS_0725): flagellar motor rotation protein [K02556]
motB (TPASS_0724): flagellar motor rotation protein [K02557]
